One subsystem of PheL1_transposed_filled_constrained (YahyaFarooqi/AntiGEM), a genome-scale metabolic model of Bacillus subtilis subsp. subtilis str. 168: 9 reactions and 14 genes.
The model file names no subsystems; reactions are grouped by the subsystem or pathway that their identifiers have in BiGG, VMH, KEGG or MetaCyc, so a group may be only a fragment of its pathway.

reaction | equation | compartment | EC | gene rule | PMID
3  AMP transport inout via proton symport | 3 AMP [extracellular space] + H+ [extracellular space] <=> 3 AMP [cytosol] + H+ [cytosol] | several | - | - | -
L phenylalanine reversible transport via proton symport | H+ [extracellular space] + L-Phenylalanine [extracellular space] <=> H+ [cytosol] + L-Phenylalanine [cytosol] | several | - | - | -
Citrate transport in via Mg complex | Citrate [extracellular space] + H+ [extracellular space] + Magnesium [extracellular space] => Citrate [cytosol] + H+ [cytosol] + Magnesium [cytosol] | several | - | citM | -
Ferric iron uptake, plasma membrane | Iron (Fe3+) [extracellular space] => Iron (Fe3+) [cytosol] | several | - | efeU and efeM and efeB | -
L glutamate transport via proton symport  reversible | L-Glutamate [extracellular space] + H+ [extracellular space] => L-Glutamate [cytosol] + H+ [cytosol] | several | - | gltT or gltP | -
Potassium transport via uniport (facilitated diffusion) | Potassium [extracellular space] <=> Potassium [cytosol] | several | - | kbfO | -
Sulfate transport in via proton symport | H+ [extracellular space] + Sulfate [extracellular space] => H+ [cytosol] + Sulfate [cytosol] | several | - | ybaR or cysP or yvdB | -
L tryptophan reversible transport via proton symport | H+ [extracellular space] + L-Tryptophan [extracellular space] => H+ [cytosol] + L-Tryptophan [cytosol] | several | - | trpP | -
D-glucose transport via PEP:Pyr PTS | D-Glucose [extracellular space] + Phosphoenolpyruvate [cytosol] => D-Glucose 6-phosphate [cytosol] + Pyruvate [cytosol] | several | - | ptsG and ptsH and ptsI | -

Genes: citM, efeU, efeM, efeB, gltT, gltP, kbfO, ybaR, cysP, yvdB, trpP, ptsG, ptsH, ptsI

Subsystem: Transport